One subsystem of SRR9205809.asm1 (Gibbons-Lab/2021_microbiome_course_data), a genome-scale metabolic model of an organism or community that the file does not name: 23 reactions and 12 genes.
The model file names no subsystems; reactions are grouped by the subsystem or pathway that their identifiers have in BiGG, VMH, KEGG or MetaCyc, so a group may be only a fragment of its pathway.

1. Homoserine O trans acetylase, EC 2.3.1.31
   Acetyl-CoA + L-Homoserine => O Acetyl L homoserine + CoA  (cytosol)
   Genes: k141_30_100 or k141_30_99
   Rhea 13701, 13702; KEGG R01776; MetaNetX MNXR100736

2. O acetylhomoserine  thiol  lyase, EC 2.5.1.49
   O Acetyl L homoserine + Methanethiol => Acetate + H+ + L-Methionine  (cytosol)
   Genes: k141_30_100 or (k141_30_100 and k141_49_103)
   Rhea 10048, 10049; KEGG R00651; MetaNetX MNXR95634

3. HCYSS2
   Acetate + H+ + L-Homocysteine + Sulfite + Oxidized thioredoxin => O Acetyl L homoserine + Reduced thioredoxin + Thiosulfate  (cytosol)
   Genes: k141_30_100

4. O acetylhomoserine  thiol  lyase, EC 2.5.1.49
   O Acetyl L homoserine + Hydrogen sulfide => Acetate + H+ + L-Homocysteine  (cytosol)
   Genes: k141_30_100
   Rhea 27822, 27823; KEGG R01287; MetaNetX MNXR95631

5. Metb1 (rev), EC 2.5.1.48
   O Acetyl L homoserine + L-Cysteine <=> Acetate + L-Cystathionine + H+  (cytosol)
   Genes: k141_30_100
   Rhea 30931, 30932; KEGG R03217; MetaNetX MNXR95637

6. Cystathionine g lyase, EC 4.4.1.1
   L-Cystathionine + H2O => 2-Oxobutanoate + L-Cysteine + Ammonium  (cytosol)
   Genes: k141_30_100
   Rhea 14005, 14006; KEGG R01001; MetaNetX MNXR97012

7. O-succinylhomoserine lyase (L-cysteine), EC 2.5.1.48
   L-Cysteine + O-Succinyl-L-homoserine => L-Cystathionine + H+ + Succinate  (cytosol)
   Genes: k141_30_100
   Rhea 20397, 20398; KEGG R03260; MetaNetX MNXR104380

8. Cystathionine b-lyase, EC 4.4.1.8
   L-Cystathionine + H2O => L-Homocysteine + Ammonium + Pyruvate  (cytosol)
   Genes: k141_30_100 or k141_52_24
   Rhea 13965, 13966; KEGG R01286; MetaNetX MNXR96469

9. Adenosylhomocysteinase, EC 3.3.1.1
   S-Adenosyl-L-homocysteine + H2O <=> Adenosine + L-Homocysteine  (cytosol)
   Genes: k141_66_53
   Rhea 21708, 21709; KEGG R00192; MetaNetX MNXR95492

10. Cystathionine beta synthase, EC 4.2.1.22
   L-Homocysteine + L-Serine => L-Cystathionine + H2O  (cytosol)
   Genes: k141_49_103
   Rhea 10112, 10113; KEGG R01290; MetaNetX MNXR97019

11. Homocysteine S-methyltransferase, EC 2.1.1.10
   S-Adenosyl-L-methionine + L-Homocysteine => S-Adenosyl-L-homocysteine + H+ + L-Methionine  (cytosol)
   Genes: k141_46_83 or k141_57_49
   Rhea 21820, 21821; KEGG R00650; MetaNetX MNXR100577

12. Cytosine 5 methyltransferase, EC 2.1.1.37
   S-Adenosyl-L-methionine + Cytosine <=> 5-Methylcytosine + S-Adenosyl-L-homocysteine + H+  (cytosol)
   Genes: k141_30_130
   MetaNetX MNXR97062

13. Methionine adenosyltransferase, EC 2.5.1.6
   ATP + H2O + L-Methionine => S-Adenosyl-L-methionine + Phosphate + Diphosphate  (cytosol)
   Genes: k141_50_42
   Rhea 21080, 21081; KEGG R00177; MetaNetX MNXR101407

14. Methionine g lyase, EC 4.4.1.11
   H2O + L-Methionine => 2-Oxobutanoate + Methanethiol + Ammonium  (cytosol)
   Genes: k141_30_100
   Rhea 23800, 23801; KEGG R00654; MetaNetX MNXR101474

15. Methionine oxidation (spontaneous)
   Hydrogen peroxide + L-Methionine => H2O + L-Methionine Sulfoxide  (cytosol)
   Genes: none (spontaneous)
   MetaNetX MNXR101479

16. L-methionine-S-oxide reductase, EC 1.8.4.13, 1.8.4.14
   L-Methionine Sulfoxide + Reduced thioredoxin => H2O + L-Methionine + Oxidized thioredoxin  (cytosol)
   Genes: k141_30_190 or k141_52_17 or (k141_30_190 and k141_52_17)
   KEGG R02025; MetaNetX MNXR101484

17. Methionine oxidation 2 (spontaneous)
   Hydrogen peroxide + L-Methionine => H2O + L-methionine-R-sulfoxide  (cytosol)
   Genes: none (spontaneous)
   MetaNetX MNXR138590

18. L-methionine-R-sulfoxide reductase, EC 1.8.4.14
   L-methionine-R-sulfoxide + Reduced thioredoxin => H2O + L-Methionine + Oxidized thioredoxin  (cytosol)
   Genes: k141_30_190 or k141_52_17 or (k141_30_190 and k141_52_17)
   KEGG R07608; MetaNetX MNXR138594

19. MS_1
   L-Homocysteine + 5 Methyltetrahydropteroyltri L glutamate C25H36N8O12 <=> Tetrahydropteroyltri L glutamate C24H34N8O12 + L-Methionine  (cytosol)
   Genes: k141_52_58

20. Methionine synthase, EC 2.1.1.13
   5-Methyltetrahydrofolate + L-Homocysteine => H+ + L-Methionine + 5,6,7,8-Tetrahydrofolate  (cytosol)
   Genes: k141_57_49
   Rhea 11172, 11173; KEGG R00946; MetaNetX MNXR101481

21. O succinylhomoserine lyase  H2S, EC 2.5.1.-, 2.5.1.48
   Hydrogen sulfide + O-Succinyl-L-homoserine <=> L-Homocysteine + Succinate + H+  (cytosol)
   Genes: k141_30_100
   Rhea 27826, 27827; KEGG R01288; MetaNetX MNXR104382

22. O-succinylhomoserine lyase (H2S), EC 2.5.1.-, 2.5.1.48
   Hydrogen sulfide + O-Succinyl-L-homoserine <=> H+ + L-Homocysteine + Succinate  (cytosol)
   Genes: k141_30_100
   Rhea 27826, 27827; KEGG R01288; MetaNetX MNXR104382

23. O succinylhomoserine lyase  elimination   reversible, EC 2.5.1.48, 4.2.99.9
   H2O + O-Succinyl-L-homoserine => 2-Oxobutanoate + H+ + Ammonium + Succinate  (cytosol)
   Genes: k141_30_100
   KEGG R00999; MetaNetX MNXR104384

Subsystem: Methionine Metabolism